One subsystem of EMBL GEMs Ruminococcus gauvreauii DSM 19829, a genome-scale metabolic model of Ruminococcus gauvreauii DSM 19829: 3 reactions and 3 genes.
The model file names no subsystems; reactions are grouped by the subsystem or pathway that their identifiers have in BiGG, VMH, KEGG or MetaCyc, so a group may be only a fragment of its pathway.

reaction | equation | compartment | EC | gene rule | PMID
Adenylate kinase (Inorganic triphosphate) | AMP + Inorganic triphosphate <-> ADP + Diphosphate | cytosol | 2.7.4.3 | WP_028528624.1 | -
CTP synthase  NH3 | ATP + Ammonium + UTP -> ADP + CTP + 2 H+ + Phosphate | cytosol | 6.3.4.2 | WP_028529530.1 | -
5-Methylcytosine aminohydrolase | H+ + H2O + 5-Methylcytosine <-> Ammonium + Thymine | cytosol | 3.5.4.1 | WP_028529124.1 | -

Subsystem: Nucleotide Metabolism